mbry_add_c0_from_modelseed (xinlia/BuildGEM): Starch and sucrose metabolism
Organism: Methylocystis bryophila
9 reactions and 9 genes.
The model file names no subsystems; reactions are grouped by the subsystem or pathway that their identifiers have in BiGG, VMH, KEGG or MetaCyc, so a group may be only a fragment of its pathway.

reaction | equation | compartment | EC | gene rule | PMID
rxn01008_c0: UDPglucuronate 4-epimerase | UDPglucuronate → UDPgalacturonate | cytosol | 5.1.3.6 | B1812_15680 | -
rxn06272_c0: 1,4-beta-D-Glucan glucohydrolase | H2O → beta-D-Glucose | cytosol | 3.2.1.21, 3.2.1.3 | B1812_15755 | -
rxn00222_c0: cellobiose glucohydrolase | CELB + H2O → 2 D-Glucose | cytosol | 3.2.1.21, 3.2.1.74 | B1812_15755 | -
rxn06403_c0: D-Glucoside glucohydrolase | D-Glucoside + H2O → ROH + D-Glucose | cytosol | 3.2.1.21 | B1812_15755 | -
rxn00702_c0: CTP:alpha-D-glucose-1-phosphate cytidylyltransferase | CTP + Glucose-1-phosphate → CDP-glucose + PPi | cytosol | 2.7.7.33 | B1812_08400 | -
rxn15362_c0: UDPglucose:D-glucose-6-phosphate 1-alpha-D-glucosyltransferase | UDP-glucose + 6-O-phosphonato-alpha-D-glucopyranose → Trehalose 6-phosphate + UDP | cytosol | 2.4.1.15 | B1812_00755 or B1812_04930 or B1812_14510 | -
rxn02004_c0: Trehalose-6-phosphate phosphohydrolase | H2O + Trehalose 6-phosphate → TRHL + Phosphate | cytosol | 3.1.3.12 | B1812_09215 | -
rxn15251_c0: 1,4-alpha-D-Glucan glucohydrolase | H2O → ALPHA-D-GLUCOSE | cytosol | 3.2.1.3, 3.2.1.58, 3.2.1.59 | B1812_19435 | -
rxn15435_c0: ATP:D-fructose 6-phosphotransferase | FRUCTOSE + ATP → ADP + H+ + 6-O-phosphonato-beta-D-fructofuranose | cytosol | 2.7.1.1, 2.7.1.4 | B1812_05170 | -